Pathway: Quorum sensing - Helicobacter pylori 52
KEGG pathway hpz02024
Organism: Helicobacter pylori 52 (Prokaryotes > Bacteria > Campylobacterota > Helicobacter)
Projected from a reference pathway through KEGG orthologs, so not all of it need apply to this organism.
Class: Cellular Processes > Cellular community - prokaryotes

Interactions and regulation (reference wiring, genes placed by orthology)
* Key: -> activation, -| inhibition, => induced expression, =| repressed expression, --- binding, -+- dissociation, ..> indirect effect, -/- lost interaction, ... state change.
* HPKB_0118 [luxS] is linked to R-THMF (relation type not given)

Genes
* ribA (HPKB_0548): GTP cyclohydrolase II [K01497; EC 3.5.4.25]
* HPKB_0142: 3-deoxy-D-arabino-heptulosonate 7-phosphate synthase (dhs1) [K01626; EC 2.5.1.54]
* trpE (HPKB_1218): anthranilate synthase component I [K01657; EC 4.1.3.27]
* HPKB_1217: anthranilate synthase component II [K01658; EC 4.1.3.27]
* secA (HPKB_0563): preprotein translocase subunit SecA [K03070; EC 7.4.2.8]
* secE (HPKB_1134): preprotein translocase subunit SecE [K03073]
* secG (HPKB_1190): preprotein translocase subunit SecG [K03075]
* HPKB_1233: preprotein translocase subunit SecY [K03076]
* HPKB_1082: signal recognition particle protein [K03106; EC 3.6.5.4]
* HPKB_0585: fused signal recognition particle receptor [K03110]
* yajC (HPKB_1463): preprotein translocase subunit YajC [K03210]
* HPKB_1351: YidC/Oxa1 family membrane protein insertase [K03217]
* HPKB_0118: S-ribosylhomocysteinase [K07173; EC 4.4.1.21]
* HPKB_1408: riboflavin biosynthesis protein RibD [K11752; EC 3.5.4.26, 1.1.1.193]
